AGORA2 Moraxella catarrhalis RH4: Vitamin B2 metabolism
Organism: Moraxella catarrhalis RH4
13 reactions and 14 genes.
Reactions are grouped by the subsystem they have in other AGORA2 strains.

reaction | equation | compartment | EC | gene rule | PMID
DB4PS: 3,4-Dihydroxy-2-butanone-4-phosphate synthase | D-ribulose 5-phosphate(2-) → 3,4-dihydroxy-2-butanone 4-phosphate + Formate + proton | cytoplasm | 4.1.99.12 | 749219.3.1871_6.peg | -
RBFSa: riboflavin synthase | 4-(1-D-Ribitylamino)-5-aminouracil + 3,4-dihydroxy-2-butanone 4-phosphate → 6,7-Dimethyl-8-(1-D-ribityl)lumazine + 2 Water + hydrogenphosphate | cytoplasm | 2.5.1.9 | 749219.3.1770_8.peg | -
RBFSb: riboflavin synthase | 2 6,7-Dimethyl-8-(1-D-ribityl)lumazine → 4-(1-D-Ribitylamino)-5-aminouracil + Riboflavin | cytoplasm | 2.5.1.9 | 749219.3.1879_10.peg | -
RBFK: Riboflavin Kinase | ATP + Riboflavin → ADP + FMN + proton | cytoplasm | 2.7.1.26 | 749219.3.344_19_17.peg | -
FMNAT: FMN Adenylyltransferase | ATP + FMN + proton → Flavin adenine dinucleotide oxidized + Diphosphate | cytoplasm | 2.7.7.2 | 749219.3.344_19_17.peg | -
FADRx: FAD reductase | Flavin adenine dinucleotide oxidized + proton + Nicotinamide adenine dinucleotide - reduced → Flavin adenine dinucleotide reduced + Nicotinamide adenine dinucleotide | cytoplasm | 1.5.1.36, 1.5.1.37, 1.5.1.45 | g.3162.peg.1107 | -
GTPCII: GTP cyclohydrolase II | GTP + 3 Water → 2,5-Diamino-6-hydroxy-4-(5-phosphoribosylamino)-pyrimidine + Formate + 2 proton + Diphosphate | cytoplasm | 3.5.4.25 | 749219.3."1406.peg or 749219.3.1871_6".peg | -
DHPPDA: diaminohydroxyphosphoribosylaminopyrimidine deaminase | 2,5-Diamino-6-hydroxy-4-(5-phosphoribosylamino)-pyrimidine + Water + proton → 5-Amino-6-(5-phosphoribosylamino)uracil + Ammonium | cytoplasm | 3.5.4.26 | g.3162.peg.96 and g.3162.peg.96 | -
APRAUR: 5-amino-6-(5-phosphoribosylamino)uracil reductase | 5-Amino-6-(5-phosphoribosylamino)uracil + proton + Nicotinamide adenine dinucleotide phosphate - reduced → 5-Amino-6-(5-phosphoribitylamino)uracil + Nicotinamide adenine dinucleotide phosphate | cytoplasm | 1.1.1.193 | 749219.3.1880_2_5.peg | -
GTPCII2: GTP cyclohydrolase II (25drapp) | GTP + 3 Water → 2,5-Diamino-6-(ribosylamino)-4-(3H)-pyrimidinone 5-phosphate + Formate + 2 proton + Diphosphate | cytoplasm | 3.5.4.25 | 749219.3.peg.1406 or 749219.3.peg.1871 | -
DHPPDA2: diaminohydroxyphosphoribosylaminopryrimidine deaminase (25drapp) | 2,5-Diamino-6-(ribosylamino)-4-(3H)-pyrimidinone 5-phosphate + Water + proton → 5-Amino-6-(5-phosphoribosylamino)uracil + Ammonium | cytoplasm | 3.5.4.26 | 749219.3.1880_2_5.peg | -
GTPDPK: GTP diphosphokinase | ATP + GTP → AMP + Guanosine 3-diphosphate 5-triphosphate + proton | cytoplasm | 2.7.6.5 | g.3162.peg.971 or g.3162.peg.1253 | -
NTD5_a: 5-Nucleotidase (dTMP) | Water + NMN → hydrogenphosphate + N-Ribosylnicotinamide | cytoplasm | 3.1.3.35, 3.1.3.5, 3.1.3.89 | g.3162.peg.1815 | -

Genes: 749219.3.1880_2_5.peg, 749219.3.1871_6.peg, g.3162.peg.96, g.3162.peg.1107, 749219.3.344_19_17.peg, 749219.3."1406.peg, 749219.3.1871_6".peg, 749219.3.peg.1406, 749219.3.peg.1871, g.3162.peg.971, g.3162.peg.1253, g.3162.peg.1815, 749219.3.1770_8.peg, 749219.3.1879_10.peg